Unassigned in Olsenella profusa F019501
Subsystem of AGORA 1.03 Olsenella profusa F019501, a genome-scale metabolic model of Olsenella profusa F019501. It holds 5 reactions and 4 genes.

1. Propanoate:CoA ligase (AMP-forming) irreversible
   ATP + proton + propionate -> Propinol adenylate + Diphosphate  (cytosol)
   Genes: g.207382.CDS.2333

2. Propinol Adenylate:Coa Ligase (AMP-Forming) Ec:6.2.1.17 Ec:6.2.1.1
   Propinol adenylate + Coenzyme A <-> AMP + proton + Propanoyl-CoA  (cytosol)
   Genes: g.207382.CDS.2333

3. ATP:(R)-Glycerate 3-Phosphotransferase Ec:2.7.1.31
   ATP + D-glycerate -> 3-Phospho-D-glycerate + ADP + proton  (cytosol)
   Genes: g.207382.CDS.14 or g.207382.CDS.2281

4. Isocitrate:NADP+ Oxidoreductase (Decarboxylating) Ec:1.1.1.42
   Isocitrate + Nicotinamide adenine dinucleotide phosphate <-> oxalatosuccinate(3-) + proton + Nicotinamide adenine dinucleotide phosphate - reduced  (cytosol)
   Genes: g.207382.CDS.520

5. Oxalosuccinate:NADP+ Oxidoreductase (Decarboxylating) Ec:1.1.1.42
   oxalatosuccinate(3-) + proton -> 2-Oxoglutarate + carbon dioxide  (cytosol)
   Genes: g.207382.CDS.520

Genes: g.207382.CDS.520, g.207382.CDS.2333, g.207382.CDS.14, g.207382.CDS.2281